AGORA2 Bacillus subtilis subsp subtilis str NCIB 3610: Pentose phosphate pathway
Organism: Bacillus subtilis subsp subtilis str NCIB 3610
23 reactions and 18 genes.

1. Deoxyribokinase, EC 2.7.1.15
   ATP + 2-deoxy-D-ribose => 2-deoxy-D-ribose 5-phosphate(2-) + ADP + H+  (cytosol)
   Genes: BS3610_RS20200

2. 2-Deoxy-D-ribose-5-phosphate acetaldehyde-lyase, EC 4.1.2.4
   2-deoxy-D-ribose 5-phosphate(2-) <=> Acetaldehyde + Glyceraldehyde 3-phosphate  (cytosol)
   Genes: BS3610_RS22015

3. 2-dehydro-3-deoxy-D-gluconate-6-phosphate, EC 4.1.2.14
   2-Dehydro-3-deoxy-D-gluconate 6-phosphate <=> Glyceraldehyde 3-phosphate + Pyruvate  (cytosol)
   Genes: 535026.3.2360_1.peg

4. Transaldolase, EC 2.2.1.2
   Glyceraldehyde 3-phosphate + Sedoheptulose 7-phosphate <=> D-Erythrose 4-phosphate + D-Fructose 6-phosphate  (cytosol)
   Genes: 535026.3.3960_41.peg

5. Sedoheptulose 1,7-bisphosphate D-glyceraldehyde-3-phosphate-lyase, EC 4.1.2.13
   Sedoheptulose 1,7-bisphosphate <=> Dihydroxyacetone phosphate + D-Erythrose 4-phosphate  (cytosol)
   Genes: BS3610_RS20825

6. Transketolase, EC 2.2.1.1
   D-Erythrose 4-phosphate + D-xylulose 5-phosphate(2-) <=> D-Fructose 6-phosphate + Glyceraldehyde 3-phosphate  (cytosol)
   Genes: 535026.3.1943_42.peg

7. Transketolase, EC 2.2.1.1
   alpha-D-Ribose 5-phosphate + D-xylulose 5-phosphate(2-) <=> Glyceraldehyde 3-phosphate + Sedoheptulose 7-phosphate  (cytosol)
   Genes: 535026.3.1943_42.peg

8. ATPSedoheptulose 7-phosphate 1-phosphotransferase, EC 2.7.1.11
   ATP + Sedoheptulose 7-phosphate => ADP + H+ + Sedoheptulose 1,7-bisphosphate  (cytosol)
   Genes: BS3610_RS16590

9. 2-Deoxy-D-Ribose 1-Phosphate 1, 5-Phosphomutase Ec:5.4.2.7
   2-Deoxy-D-ribose 1-phosphate <=> 2-deoxy-D-ribose 5-phosphate(2-)  (cytosol)
   Genes: BS3610_RS13605

10. D-Glucono-1,5-lactone lactonohydrolase, EC 3.1.1.17
   Gluconolactone + H2O <=> D-gluconate + H+  (cytosol)
   Genes: BS3610_RS18800

11. gluconokinase, EC 2.7.1.12
   ATP + D-gluconate => 6-Phospho-D-gluconate + ADP + H+  (cytosol)
   Genes: BS3610_RS22340

12. Phosphogluconate Dehydrogenase, EC 1.1.1.351, 1.1.1.44
   6-Phospho-D-gluconate + NADP+ => CO2 + NADPH + D-ribulose 5-phosphate(2-)  (cytosol)
   Genes: 535026.3.2547_18.peg or 535026.3.2742_18.peg

13. Ribulose 5-Phosphate 3-Epimerase, EC 5.1.3.1
   D-ribulose 5-phosphate(2-) <=> D-xylulose 5-phosphate(2-)  (cytosol)
   Genes: BS3610_RS09495

14. Ribose-5-Phosphate Isomerase, EC 5.3.1.6
   alpha-D-Ribose 5-phosphate <=> D-ribulose 5-phosphate(2-)  (cytosol)

15. beta-D-Glucose-6-phosphateNADP+ 1-oxoreductase, EC 1.1.1.49
   beta-D-glucose 6-phosphate + NADP+ <=> 6-phospho-D-glucono-1,5-lactone + H+ + NADPH  (cytosol)
   Genes: 535026.3.2546_46.peg

16. Glucose 6-Phosphate Dehydrogenase, EC 1.1.1.363, 1.1.1.49
   D-Glucose 6-phosphate + NADP+ <=> 6-phospho-D-glucono-1,5-lactone + H+ + NADPH  (cytosol)
   Genes: 535026.3.2546_46.peg

17. 6-Phosphogluconolactonase, EC 3.1.1.31
   6-phospho-D-glucono-1,5-lactone + H2O => 6-Phospho-D-gluconate + H+  (cytosol)
   Genes: 535026.3.1404_32.peg

18. Phosphopentomutase, EC 5.4.2.-, 5.4.2.2, 5.4.2.7
   alpha-D-Ribose 1-phosphate <=> alpha-D-Ribose 5-phosphate  (cytosol)
   Genes: BS3610_RS13605

19. Phosphoribosylpyrophosphate Synthetase, EC 2.7.6.1
   ATP + alpha-D-Ribose 5-phosphate <=> AMP + H+ + 5-Phospho-alpha-D-ribose 1-diphosphate  (cytosol)
   Genes: BS3610_RS01025

20. Ribokinase, EC 2.7.1.15
   ATP + D-ribose => ADP + H+ + alpha-D-Ribose 5-phosphate  (cytosol)
   Genes: BS3610_RS20200

21. D-Ribulokinase, EC 2.7.1.47
   ATP + D-ribulose => ADP + H+ + D-ribulose 5-phosphate(2-)  (cytosol)
   Genes: BS3610_RS16395

22. L-ribulokinase (L-ribulose), EC 2.7.1.16
   ATP + L-Ribulose => ADP + H+ + L-Ribulose 5-phosphate  (cytosol)
   Genes: BS3610_RS16395

23. Xylulokinase, EC 2.7.1.17
   ATP + D-xylulose => ADP + H+ + D-xylulose 5-phosphate(2-)  (cytosol)
   Genes: BS3610_RS10445

Genes: BS3610_RS20200, BS3610_RS22015, 535026.3.2360_1.peg, BS3610_RS20825, BS3610_RS18800, 535026.3.2546_46.peg, 535026.3.2547_18.peg, 535026.3.2742_18.peg, BS3610_RS22340, BS3610_RS16590, 535026.3.1404_32.peg, BS3610_RS13605, BS3610_RS01025, BS3610_RS16395, BS3610_RS09495, 535026.3.3960_41.peg, 535026.3.1943_42.peg, BS3610_RS10445